iCN718 strain model 470.1765: Fructose and mannose metabolism
Organism: Acinetobacter baumannii strain 470.1765
6 reactions and 16 genes.

1. Fructose-1-phosphate kinase, EC 2.7.1.56
   ATP C10H12N5O13P3 + D-Fructose 1-phosphate → ADP C10H12N5O10P2 + D-Fructose 1,6-bisphosphate + H+  (cytosol)
   Genes: ABAYE1613

2. D Fructose 1 phosphate D glyceraldehyde 3 phosphate lyase, EC 4.1.2.13
   D-Fructose 1-phosphate → Dihydroxyacetone phosphate + D-Glyceraldehyde  (cytosol)
   Genes: ABAYE2088

3. L-fuculose 1-phosphate aldolase, EC 4.1.2.17
   L-Fuculose 1-phosphate ⇌ Dihydroxyacetone phosphate + L-Lactaldehyde  (cytosol)
   Genes: ABAYE3670

4. Phosphomannomutase, EC 5.4.2.8
   D-Mannose 1-phosphate ⇌ D-Mannose 6-phosphate  (cytosol)
   Genes: ABAYE2928 or ABAYE3800

5. Mannose-6-phosphate isomerase, EC 5.3.1.8
   D-Mannose 6-phosphate ⇌ D-Fructose 6-phosphate  (cytosol)

6. L-sorbosone dehydrogenase
   NADP+ + D-Sorbitol 6-phosphate ⇌ H+ + NADPH + Sorbose 1-phosphate  (cytosol)
   Genes: ABAYE0043 or ABAYE0109 or ABAYE0479 or ABAYE1356 or ABAYE2589 or ABAYE2607 or ABAYE2613 or ABAYE2618 or ABAYE2845 or ABAYE3187 or ABAYE3378